A KEGG organism pathway
Organism: Anoplopoma fimbria (sablefish) (Eukaryotes > Animals > Fishes > other Teleostei) (part 6 of 13)
The steps and any description are KEGG's general ones. This genome's genes are matched to them by orthology.

## Reaction sequence 95 (genes listed for only part of it)
(1) 1-Phosphatidyl-D-myo-inositol <=> (GlcNAc)1 (Ino-P)1. UDP-N-acetyl-D-glucosamine + 1-Phosphatidyl-D-myo-inositol <=> UDP + G00143 (R05916, EC 2.4.1.198). Catalysed by phosphatidylinositol N-acetylglucosaminyltransferase subunit A: piga (129104666); phosphatidylinositol N-acetylglucosaminyltransferase subunit H: pigh (129107319); phosphatidylinositol N-acetylglucosaminyltransferase subunit C: pigc (129094837); phosphatidylinositol N-acetylglucosaminyltransferase subunit Q: pigq (129098289); phosphatidylinositol N-acetylglucosaminyltransferase subunit P: pigp (129091592); dolichol phosphate-mannose biosynthesis regulatory protein: dpm2 (129102545).
(2) (GlcNAc)1 (Ino-P)1 <=> (GlcN)1 (Ino-P)1. G00143 + H2O <=> G00144 + Acetate (R05917, EC 3.5.1.89). Catalysed by N-acetylglucosaminylphosphatidylinositol deacetylase: pigl (129113982).
(3) (GlcN)1 (Ino-P)1 <=> (GlcN)1 (Ino(acyl)-P)1. Reaction R05918. No gene is listed for this step.
(4) (GlcN)1 (Ino(acyl)-P)1 <=> (GlcN)1 (Ino(acyl)-P)1 (Man)1. Dolichyl phosphate D-mannose + G00145 <=> Dolichyl phosphate + G00146 (R05919, EC 2.4.1.-). Catalysed by GPI mannosyltransferase 1 subunit M: pigm (129110952); GPI mannosyltransferase 1 subunit X: pigx (129094086).
(5) (GlcN)1 (Ino(acyl)-P)1 (Man)1 <=> (GlcN)1 (Ino(acyl)-P)1 (Man)2. G00146 + Dolichyl phosphate D-mannose <=> G13128 + Dolichyl phosphate (R12350, EC 2.4.1.-). Catalysed by GPI mannosyltransferase 2: pigv (129110127).
(6) (GlcN)1 (Ino(acyl)-P)1 (Man)2 <=> (GlcN)1 (Ino(acyl)-P)1 (Man)2 (EtN)1 (P)1. G13128 + Phosphatidylethanolamine <=> G00148 + 1,2-Diacyl-sn-glycerol (R12351, EC 2.7.-.-). Catalysed by GPI ethanolamine phosphate transferase 1: pign (129110745).
(7) (GlcN)1 (Ino(acyl)-P)1 (Man)2 (EtN)1 (P)1 <=> (GlcN)1 (Ino(acyl)-P)1 (Man)3 (EtN)1 (P)1. Dolichyl phosphate D-mannose + G00148 <=> Dolichyl phosphate + G00149 (R05922, EC 2.4.1.-). Catalysed by GPI mannosyltransferase 3: pigb (129101052).
(8) (GlcN)1 (Ino(acyl)-P)1 (Man)3 (EtN)1 (P)1 <=> (GlcN)1 (Ino(acyl)-P)1 (Man)3 (EtN)2 (P)2. Phosphatidylethanolamine + G00149 <=> 1,2-Diacyl-sn-glycerol + G13044 (R08107, EC 2.7.-.-). Catalysed by GPI ethanolamine phosphate transferase 2/3 subunit F: pigf (129091170); GPI ethanolamine phosphate transferase 3 subunit O: pigo (129102196).
(9) (GlcN)1 (Ino(acyl)-P)1 (Man)3 (EtN)2 (P)2 <=> (GlcN)1 (Ino(acyl)-P)1 (Man)3 (EtN)3 (P)3. Phosphatidylethanolamine + G13044 <=> 1,2-Diacyl-sn-glycerol + G13152 (R12702, EC 2.7.-.-). Catalysed by GPI ethanolamine phosphate transferase 2/3 subunit F: pigf; ethanolamine phosphate transferase 2 subunit G: pigg (129090092).

## Reaction sequence 96 (genes listed for only part of it)
(1) L-Glutamate <=> L-Glutamyl-tRNA(Glu). tRNA(Glu) + L-Glutamate + ATP <=> L-Glutamyl-tRNA(Glu) + Diphosphate + AMP (R05578, EC 6.1.1.17). Catalysed by glutamyl-tRNA synthetase: ears2 (129095946); bifunctional glutamyl/prolyl-tRNA synthetase: eprs1 (129102399).
(2) L-Glutamyl-tRNA(Glu) <=> (S)-4-Amino-5-oxopentanoate. Reaction R04109. No gene is listed for this step.
(3) (S)-4-Amino-5-oxopentanoate <=> 5-Aminolevulinate. Reaction R02272. No gene is listed for this step.
(4) 5-Aminolevulinate <=> Porphobilinogen. 2 5-Aminolevulinate <=> Porphobilinogen + 2 H2O (R00036, EC 4.2.1.24). Catalysed by porphobilinogen synthase: alad (129102139).
(5) Porphobilinogen <=> Hydroxymethylbilane. 4 Porphobilinogen + H2O <=> Hydroxymethylbilane + 4 Ammonia (R00084, EC 2.5.1.61). Catalysed by hydroxymethylbilane synthase: 129093184.
(6) Hydroxymethylbilane <=> Uroporphyrinogen III. Reaction R03165. No gene is listed for this step.
(7) Uroporphyrinogen III <=> Coproporphyrinogen III. Uroporphyrinogen III <=> Coproporphyrinogen III + 4 CO2 (R03197, EC 4.1.1.37). Catalysed by uroporphyrinogen decarboxylase: urod (129094504).
(8) Coproporphyrinogen III <=> Protoporphyrinogen IX. Coproporphyrinogen III + Oxygen <=> Protoporphyrinogen IX + 2 CO2 + 2 H2O (R03220, EC 1.3.3.3). Catalysed by coproporphyrinogen III oxidase: cpox (129094514).
(9) Protoporphyrinogen IX <=> Protoporphyrin. Protoporphyrinogen IX + 3 Oxygen <=> Protoporphyrin + 3 Hydrogen peroxide (R03222, EC 1.3.3.4). Catalysed by protoporphyrinogen/coproporphyrinogen III oxidase: ppox (129109426).
(10) Protoporphyrin <=> Heme. Protoporphyrin + Fe2+ <=> Heme + 2 H+ (R00310, EC 4.98.1.1). Catalysed by protoporphyrin/coproporphyrin ferrochelatase: fech (129102699).

## Reaction sequence 97
(1) L-Glutamine <=> Carbamoyl phosphate. 2 ATP + L-Glutamine + HCO3- + H2O <=> 2 ADP + Orthophosphate + L-Glutamate + Carbamoyl phosphate (R00575, EC 6.3.5.5). Catalysed by carbamoyl-phosphate synthase / aspartate carbamoyltransferase / dihydroorotase: cad (129107088).
(2) Carbamoyl phosphate <=> N-Carbamoyl-L-aspartate. Carbamoyl phosphate + L-Aspartate <=> Orthophosphate + N-Carbamoyl-L-aspartate (R01397, EC 2.1.3.2). Catalysed by carbamoyl-phosphate synthase / aspartate carbamoyltransferase / dihydroorotase: cad.
(3) N-Carbamoyl-L-aspartate <=> (S)-Dihydroorotate. (S)-Dihydroorotate + H2O <=> N-Carbamoyl-L-aspartate (R01993, EC 3.5.2.3). Catalysed by carbamoyl-phosphate synthase / aspartate carbamoyltransferase / dihydroorotase: cad.
(4) (S)-Dihydroorotate <=> Orotate. (S)-Dihydroorotate + Quinone <=> Orotate + Hydroquinone (R01868, EC 1.3.5.2). Catalysed by dihydroorotate dehydrogenase: dhodh (129105504).
(5) Orotate + 5-Phospho-alpha-D-ribose 1-diphosphate <=> Orotidine 5'-phosphate. Orotidine 5'-phosphate + Diphosphate <=> Orotate + 5-Phospho-alpha-D-ribose 1-diphosphate (R01870, EC 2.4.2.10). Catalysed by uridine monophosphate synthetase: umps (129104629).
(6) Orotidine 5'-phosphate <=> UMP. Orotidine 5'-phosphate <=> UMP + CO2 (R00965, EC 4.1.1.23). Catalysed by uridine monophosphate synthetase: umps.

## Reaction sequence 98 (genes listed for only part of it)
(1) Propanoyl-CoA <=> Propenoyl-CoA. Electron-transferring flavoprotein + Propanoyl-CoA <=> Reduced electron-transferring flavoprotein + Propenoyl-CoA (R04432, EC 1.3.8.1). Catalysed by butyryl-CoA dehydrogenase: acads. Alternatively: Propanoyl-CoA + Oxygen <=> Propenoyl-CoA + Hydrogen peroxide (R12356, EC 1.3.3.6). Catalysed by acyl-CoA oxidase: acox3, acox1.
(2) Propenoyl-CoA <=> 3-Hydroxypropionyl-CoA. 3-Hydroxypropionyl-CoA <=> Propenoyl-CoA + H2O (R03045, EC 4.2.1.17). Catalysed by enoyl-CoA hydratase: echs1; enoyl-CoA hydratase / 3-hydroxyacyl-CoA dehydrogenase / 3,2-trans-enoyl-CoA isomerase: ehhadh; enoyl-CoA hydratase / long-chain 3-hydroxyacyl-CoA dehydrogenase: hadhab.
(3) 3-Hydroxypropionyl-CoA <=> 3-Hydroxypropanoate. 3-Hydroxypropanoate + CoA <=> 3-Hydroxypropionyl-CoA + H2O (R03158, EC 3.1.2.4). Catalysed by 3-hydroxyisobutyryl-CoA hydrolase: hibch (129104697).
(4) 3-Hydroxypropanoate <=> 3-Oxopropanoate. Reaction R01608. No gene is listed for this step.
(5) 3-Oxopropanoate <=> Acetyl-CoA. 3-Oxopropanoate + CoA + NAD+ <=> Acetyl-CoA + CO2 + NADH + H+ (R00705, EC 1.2.1.18, 1.2.1.27). Catalysed by malonate-semialdehyde dehydrogenase (acetylating) / methylmalonate-semialdehyde dehydrogenase: aldh6a1 (129103089), 129107429. Alternatively: 3-Oxopropanoate + CoA + NADP+ <=> Acetyl-CoA + CO2 + NADPH + H+ (R00706, EC 1.2.1.18). Catalysed by malonate-semialdehyde dehydrogenase (acetylating) / methylmalonate-semialdehyde dehydrogenase: aldh6a1, 129107429.

## Reaction sequence 99 (genes listed for only part of it)
(1) Pregnenolone <=> 17alpha-Hydroxypregnenolone. Reaction R03783 (cyp17a1, 129093054), as in step 1 of reaction sequence 27.
(2) 17alpha-Hydroxypregnenolone <=> 17alpha-Hydroxyprogesterone. 17alpha-Hydroxypregnenolone + NAD+ <=> 17alpha-Hydroxyprogesterone + NADH + H+ (R03327, EC 1.1.1.145, 5.3.3.1). Catalysed by 3beta-hydroxy-Delta5-steroid dehydrogenase / steroid Delta-isomerase: hsd3b1.
(3) 17alpha-Hydroxyprogesterone <=> 5alpha-Pregnan-17alpha-ol-3,20-dione. 5alpha-Pregnan-17alpha-ol-3,20-dione + NADP+ <=> 17alpha-Hydroxyprogesterone + NADPH + H+ (R13215, EC 1.3.1.22). Catalysed by 3-oxo-5-alpha-steroid 4-dehydrogenase 1: srd5a1.
(4) 5alpha-Pregnan-17alpha-ol-3,20-dione <=> 5alpha-Pregnane-3alpha,17alpha-diol-20-one. Reaction R13216 or R13217. No gene is listed for this step.
(5) 5alpha-Pregnane-3alpha,17alpha-diol-20-one <=> Androsterone. 5alpha-Pregnane-3alpha,17alpha-diol-20-one + [Reduced NADPH---hemoprotein reductase] + Oxygen <=> Androsterone + Acetate + [Oxidized NADPH---hemoprotein reductase] + H2O (R13218, EC 1.14.14.32). Catalysed by steroid 17alpha-monooxygenase / 17alpha-hydroxyprogesterone deacetylase: cyp17a1, 129093054.
(6) Androsterone <=> Androstan-3alpha,17beta-diol. Androsterone + NADPH + H+ <=> Androstan-3alpha,17beta-diol + NADP+ (R13219, EC 1.1.1.64). Catalysed by testosterone 17beta-dehydrogenase (NADP+): hsd17b3.
(7) Androstan-3alpha,17beta-diol <=> Dihydrotestosterone. Androstan-3alpha,17beta-diol + NAD+ <=> Dihydrotestosterone + NADH + H+ (R04330, EC 1.1.1.-). Catalysed by 11-cis-retinol dehydrogenase / 3alpha-hydroxysteroid dehydrogenase: rdh5 (129106164).

## Reaction sequence 100 (genes listed for only part of it)
(1) L-Aspartate <=> Iminoaspartate. L-Aspartate + NAD+ <=> Iminoaspartate + NADH + H+ (R07410, EC 1.4.1.21). Catalysed by aspartate dehydrogenase: aspdh (129098101). Alternatively: L-Aspartate + NADP+ <=> Iminoaspartate + NADPH + H+ (R07407, EC 1.4.1.21). Catalysed by aspartate dehydrogenase: aspdh.
(2) Iminoaspartate <=> Quinolinate. Reaction R04292. No gene is listed for this step.
(3) Quinolinate <=> Nicotinate D-ribonucleotide. Reaction R03348 (129096192), as in step 7 of reaction sequence 21.
(4) Nicotinate D-ribonucleotide <=> Deamino-NAD+. Reaction R03005 (nmnat2, 129089345, nmnat1), as in step 8 of reaction sequence 21.
(5) Deamino-NAD+ <=> NAD+. Reaction R00257 (nadsyn1), as in step 9 of reaction sequence 21.

## Reaction sequence 101 (genes listed for only part of it)
(1) L-Glutamyl-tRNA(Glu) <=> (S)-4-Amino-5-oxopentanoate. Reaction R04109. No gene is listed for this step.
(2) (S)-4-Amino-5-oxopentanoate <=> 5-Aminolevulinate. Reaction R02272. No gene is listed for this step.
(3) 5-Aminolevulinate <=> Porphobilinogen. Reaction R00036 (alad), as in step 4 of reaction sequence 96.
(4) Porphobilinogen <=> Hydroxymethylbilane. Reaction R00084 (129093184), as in step 5 of reaction sequence 96.
(5) Hydroxymethylbilane <=> Uroporphyrinogen III. Reaction R03165. No gene is listed for this step.
(6) Uroporphyrinogen III <=> Coproporphyrinogen III. Reaction R03197 (urod), as in step 7 of reaction sequence 96.
(7) Coproporphyrinogen III <=> Coproporphyrin III. Coproporphyrinogen III + 3 Oxygen <=> Coproporphyrin III + 3 Hydrogen peroxide (R04178, EC 1.3.3.15). Catalysed by protoporphyrinogen/coproporphyrinogen III oxidase: ppox.
(8) Coproporphyrin III <=> Fe-coproporphyrin III. Fe-coproporphyrin III + 2 H+ <=> Coproporphyrin III + Fe2+ (R11329, EC 4.99.1.9). Catalysed by protoporphyrin/coproporphyrin ferrochelatase: fech.
(9) Fe-coproporphyrin III <=> Heme. Reaction R11522. No gene is listed for this step.

## Reaction sequence 102 (genes listed for only part of it)
(1) [Protein]-L-serine + UDP-N-acetyl-D-galactosamine <=> Tn antigen. UDP-N-acetyl-D-galactosamine + [Protein]-L-serine <=> UDP + Tn antigen (R05907, EC 2.4.1.41). Catalysed by polypeptide N-acetylgalactosaminyltransferase: galnt17 (129094117), galnt7 (129096158), galnt4 (129097161), galnt12 (129097393), 129097486, galnt2 (129099191), 129099502, galnt6 (129099797), galnt9 (129101359), galnt16 (129103560), galnt3 (129104416), galnt18b (129104449), 129104618, galnt13 (129104761), galnt14 (129107541), 129107923, 129107956, 129108233, galnt1 (129109430), galnt11 (129110748), 129112834, 129112836, 129113582, 129113709.
(2) Tn antigen <=> Thomsen-Friedenreich antigen. UDP-D-galactose + Tn antigen <=> UDP + Thomsen-Friedenreich antigen (R05908, EC 2.4.1.122). Catalysed by glycoprotein-N-acetylgalactosamine 3-beta-galactosyltransferase: c1galt1a (129096771), c1galt1la (129100085), c1galt1lb (129105587); C1GALT1-specific chaperone 1: c1galt1c1 (129090068).
(3) Thomsen-Friedenreich antigen <=> (Gal)1 (GalNAc)1 (GlcNAc)1 (Ser/Thr)1. UDP-N-acetyl-D-glucosamine + Thomsen-Friedenreich antigen <=> UDP + G00025 (R05912, EC 2.4.1.102). Catalysed by beta-1,3-galactosyl-O-glycosyl-glycoprotein beta-1,6-N-acetylglucosaminyltransferase: 129101834.
(4) From the product of step 1: Tn antigen <=> (GalNAc)1 (GlcNAc)1 (Ser/Thr)1. Reaction R05909. No gene is listed for this step.
(5) (GalNAc)1 (GlcNAc)1 (Ser/Thr)1 <=> (GalNAc)1 (GlcNAc)2 (Ser/Thr)1. Reaction R05915. No gene is listed for this step.
(6) From the product of step 1: Tn antigen <=> (GalNAc)1 (GlcNAc)1 (Ser/Thr)1. UDP-N-acetyl-D-glucosamine + Tn antigen <=> UDP + G00031 (R05910, EC 2.4.1.102). Catalysed by beta-1,3-galactosyl-O-glycosyl-glycoprotein beta-1,6-N-acetylglucosaminyltransferase: 129101834.

## Reaction sequence 103
(1) Octanoyl-[acp] <=> [Lipoyl-carrier protein E2]-N6-octanoyl-L-lysine. Octanoyl-[acp] + Lipoyl-carrier protein E2 <=> [Lipoyl-carrier protein E2]-N6-octanoyl-L-lysine + Acyl-carrier protein (R12427, EC 2.3.1.181). Catalysed by lipoyltransferase 1: lipt1.
(2) [Lipoyl-carrier protein E2]-N6-octanoyl-L-lysine <=> Enzyme N6-(dihydrolipoyl)lysine. [Lipoyl-carrier protein E2]-N6-octanoyl-L-lysine + [Fe-S] cluster scaffold protein carrying a [4Fe-4S]2+ cluster + 2 S-Adenosyl-L-methionine + 2 Reduced [2Fe-2S] ferredoxin + 8 H+ <=> Enzyme N6-(dihydrolipoyl)lysine + [Fe-S] cluster scaffold protein + 2 Hydrogen sulfide + 4 Fe2+ + 2 L-Methionine + 2 5'-Deoxyadenosine + 2 Oxidized [2Fe-2S] ferredoxin (R12423, EC 2.8.1.8). Catalysed by lipoyl synthase: lias.
(3) From the substrate of step 1: Octanoyl-[acp] <=> [Glycine cleavage system H]-N6-octanoyl-L-lysine. Reaction R12428 (lipt2), as in step 1 of reaction sequence 80.
(4) [Glycine cleavage system H]-N6-octanoyl-L-lysine <=> Dihydrolipoylprotein. Reaction R12424 (lias), as in step 2 of reaction sequence 80.

## Reaction sequence 104 (genes listed for only part of it)
(1) Betaine <=> N,N-Dimethylglycine. Reaction R13016. No gene is listed for this step.
(2) N,N-Dimethylglycine <=> Sarcosine. Reaction R01565 (dmgdh), as in step 2 of reaction sequence 81.
(3) Sarcosine <=> Glycine. Sarcosine + H2O + Oxygen <=> Glycine + Formaldehyde + Hydrogen peroxide (R00610, EC 1.5.3.1). Catalysed by sarcosine oxidase / L-pipecolate oxidase: pipox (129095378), 129115748.
(4) Glycine <=> L-Serine. Reaction R00945 (shmt1, 129099570, shmt2), as in step 1 of reaction sequence 38.
(5) L-Serine <=> Pyruvate. L-Serine <=> Pyruvate + Ammonia (R00220, EC 4.3.1.17, 4.3.1.19). Catalysed by threonine dehydratase: 129092806; L-serine/L-threonine ammonia-lyase: 129101703, sdsl (129103384).

## Reaction sequence 105 (genes listed for only part of it)
(1) Progesterone <=> 11-Deoxycorticosterone. Progesterone + [Reduced NADPH---hemoprotein reductase] + Oxygen <=> 11-Deoxycorticosterone + [Oxidized NADPH---hemoprotein reductase] + H2O (R02213, EC 1.14.14.16). Catalysed by steroid 21-monooxygenase: cyp21a2.
(2) 11-Deoxycorticosterone <=> Corticosterone. 11-Deoxycorticosterone + 2 Reduced ferredoxin + Oxygen + 2 H+ <=> Corticosterone + 2 Oxidized ferredoxin + H2O (R03851, EC 1.14.15.4). Catalysed by steroid 11beta-monooxygenase: 129110285.
(3) Corticosterone <=> 18-Hydroxycorticosterone. Reaction R03262. No gene is listed for this step.
(4) 18-Hydroxycorticosterone <=> Aldosterone. Reaction R03263. No gene is listed for this step.

## Reaction sequence 106 (genes listed for only part of it)
(1) Cholic acid <=> Choloyl-CoA. Reaction R02794. No gene is listed for this step.
(2) Choloyl-CoA <=> Taurocholate. Choloyl-CoA + Taurine <=> CoA + Taurocholate (R03720, EC 2.3.1.65). Catalysed by bile acid-CoA:amino acid N-acyltransferase: 129105536.
(3) From the product of step 1: Choloyl-CoA <=> Glycocholate. Choloyl-CoA + Glycine <=> CoA + Glycocholate (R03718, EC 2.3.1.65). Catalysed by bile acid-CoA:amino acid N-acyltransferase: 129105536.

## Reaction sequence 107 (genes listed for only part of it)
(1) Phosphatidate <=> CDP-diacylglycerol. CTP + Phosphatidate <=> Diphosphate + CDP-diacylglycerol (R01799, EC 2.7.7.41). Catalysed by phosphatidate cytidylyltransferase: cds2 (129100963), cds1 (129101128).
(2) CDP-diacylglycerol <=> Phosphatidylserine. Reaction R01800. No gene is listed for this step.
(3) Phosphatidylserine <=> Phosphatidylethanolamine. Phosphatidylserine <=> Phosphatidylethanolamine + CO2 (R02055, EC 4.1.1.65). Catalysed by phosphatidylserine decarboxylase: pisd (129102540).

## Reaction sequence 108 (genes listed for only part of it)
(1) myo-Inositol <=> D-Glucuronate. myo-Inositol + Oxygen <=> D-Glucuronate + H2O (R01184, EC 1.13.99.1). Catalysed by inositol oxygenase: miox (129108069).
(2) D-Glucuronate <=> D-Glucuronate 1-phosphate. ATP + D-Glucuronate <=> ADP + D-Glucuronate 1-phosphate (R01476, EC 2.7.1.43). Catalysed by glucuronokinase: gkup (129093004).
(3) D-Glucuronate 1-phosphate <=> UDP-glucuronate. Reaction R01381. No gene is listed for this step.

## Further reactions
  Obtusifoliol <=> 4alpha-Methyl-5alpha-ergosta-8,14,24(28)-trien-3beta-ol. Obtusifoliol + 3 [Reduced NADPH---hemoprotein reductase] + 3 Oxygen <=> 4alpha-Methyl-5alpha-ergosta-8,14,24(28)-trien-3beta-ol + Formate + 3 [Oxidized NADPH---hemoprotein reductase] + 4 H2O (R05731, EC 1.14.14.154). Catalysed by sterol 14alpha-demethylase: cyp51a1.
  4alpha-Methyl-5alpha-ergosta-8,14,24(28)-trien-3beta-ol <=> 4alpha-Methylfecosterol. 4alpha-Methyl-5alpha-ergosta-8,14,24(28)-trien-3beta-ol + NADPH + H+ <=> 4alpha-Methylfecosterol + NADP+ (R07483, EC 1.3.1.70). Catalysed by Delta14-sterol reductase: tm7sf2.
  4alpha-Methylfecosterol <=> 24-Methylenelophenol (R07484, EC 5.3.3.5). Catalysed by cholestenol Delta-isomerase: ebp.
  Delta7-Avenasterol <=> 5-Dehydroavenasterol. Delta7-Avenasterol + 2 Ferrocytochrome b5 + Oxygen + 2 H+ <=> 5-Dehydroavenasterol + 2 Ferricytochrome b5 + 2 H2O (R07486, EC 1.14.19.20). Catalysed by Delta7-sterol 5-desaturase: 129108713, sc5d.
  5-Dehydroavenasterol <=> Isofucosterol (R07487, EC 1.3.1.21). Catalysed by 7-dehydrocholesterol reductase: dhcr7.
  Isofucosterol <=> beta-Sitosterol. Isofucosterol + NADPH + H+ <=> beta-Sitosterol + NADP+ (R07488, EC 1.3.1.-). Catalysed by Delta24-sterol reductase: 129088633, dhcr24.
  Episterol <=> 5-Dehydroepisterol. Episterol + 2 Ferrocytochrome b5 + Oxygen + 2 H+ <=> 5-Dehydroepisterol + 2 Ferricytochrome b5 + 2 H2O (R07491, EC 1.14.19.20). Catalysed by Delta7-sterol 5-desaturase: 129108713, sc5d.
  5-Dehydroepisterol <=> 24-Methylenecholesterol (R07492, EC 1.3.1.21). Catalysed by 7-dehydrocholesterol reductase: dhcr7.
  24-Methylenecholesterol <=> Campesterol. 24-Methylenecholesterol + NADPH + H+ <=> Campesterol + NADP+ (R07493, EC 1.3.1.-). Catalysed by Delta24-sterol reductase: 129088633, dhcr24.
  (3S)-Citramalyl-CoA <=> Acetyl-CoA + Pyruvate (R00237, EC 4.1.3.25). Catalysed by (S)-citramalyl-CoA lyase: clybl (129104679).
  OPC8-CoA <=> trans-2-Enoyl-OPC8-CoA. OPC8-CoA + FAD <=> trans-2-Enoyl-OPC8-CoA + FADH2 (R07888, EC 1.3.3.6). Catalysed by acyl-CoA oxidase: acox3, acox1.
  3-Oxo-OPC8-CoA <=> OPC6-CoA. OPC6-CoA + Acetyl-CoA <=> CoA + 3-Oxo-OPC8-CoA (R07891, EC 2.3.1.16). Catalysed by acetyl-CoA acyltransferase 1: acaa1, 129116999.
  OPC6-CoA <=> trans-2-Enoyl-OPC6-CoA. OPC6-CoA + FAD <=> trans-2-Enoyl-OPC6-CoA + FADH2 (R07892, EC 1.3.3.6). Catalysed by acyl-CoA oxidase: acox3, acox1.
  3-Oxo-OPC6-CoA <=> OPC4-CoA. OPC4-CoA + Acetyl-CoA <=> CoA + 3-Oxo-OPC6-CoA (R07895, EC 2.3.1.16). Catalysed by acetyl-CoA acyltransferase 1: acaa1, 129116999.
  OPC4-CoA <=> trans-2-Enoyl-OPC4-CoA. OPC4-CoA + FAD <=> trans-2-Enoyl-OPC4-CoA + FADH2 (R07896, EC 1.3.3.6). Catalysed by acyl-CoA oxidase: acox3, acox1.
  3-Oxo-OPC4-CoA <=> (+)-7-Isojasmonic acid CoA. (+)-7-Isojasmonic acid CoA + Acetyl-CoA <=> CoA + 3-Oxo-OPC4-CoA (R07899, EC 2.3.1.16). Catalysed by acetyl-CoA acyltransferase 1: acaa1, 129116999.
  Pyruvate <=> Oxaloacetate. ATP + Pyruvate + HCO3- <=> ADP + Orthophosphate + Oxaloacetate (R00344, EC 6.4.1.1). Catalysed by pyruvate carboxylase: pcxb (129093040).
  Citrate <=> Acetyl-CoA. ATP + Citrate + CoA <=> ADP + Orthophosphate + Acetyl-CoA + Oxaloacetate (R00352, EC 2.3.3.8). Catalysed by ATP citrate (pro-S)-lyase: aclyb (129091007), aclya (129098442).
  (2S)-Ethylmalonyl-CoA <=> (2R)-Ethylmalonyl-CoA (R09979, EC 5.1.99.1). Catalysed by methylmalonyl-CoA/ethylmalonyl-CoA epimerase: mcee.
  2-Oxoglutarate <=> L-Glutamate. L-Glutamate + NADP+ + H2O <=> 2-Oxoglutarate + Ammonia + NADPH + H+ (R00248, EC 1.4.1.3). Catalysed by glutamate dehydrogenase (NAD(P)+): glud1b (129090955), 129091965.
  D-Erythrose 4-phosphate + Glycerone phosphate <=> Sedoheptulose 1,7-bisphosphate. Sedoheptulose 1,7-bisphosphate <=> Glycerone phosphate + D-Erythrose 4-phosphate (R01829, EC 4.1.2.13). Catalysed by fructose-bisphosphate aldolase, class I: aldob, aldoab, 129097892, aldoca, aldocb.
  3-Methyl-2-oxobutanoic acid <=> L-Valine. L-Valine + 2-Oxoglutarate <=> 3-Methyl-2-oxobutanoic acid + L-Glutamate (R01214, EC 2.6.1.42). Catalysed by branched-chain amino acid aminotransferase: bcat2, bcat1.
  (S)-3-Methyl-2-oxopentanoic acid <=> L-Isoleucine. L-Isoleucine + 2-Oxoglutarate <=> (S)-3-Methyl-2-oxopentanoic acid + L-Glutamate (R02199, EC 2.6.1.42). Catalysed by branched-chain amino acid aminotransferase: bcat2, bcat1.
  D-Glycerate <=> 2-Phospho-D-glycerate. D-Glycerate + ATP <=> 2-Phospho-D-glycerate + ADP (R08572, EC 2.7.1.165). Catalysed by glycerate 2-kinase: glyctk (129105520).
  Malonyl-[acp] methyl ester <=> 3-Ketoglutaryl-[acp] methyl ester. Malonyl-[acp] methyl ester + Malonyl-[acyl-carrier protein] <=> 3-Ketoglutaryl-[acp] methyl ester + CO2 + Acyl-carrier protein (R10115, EC 2.3.1.179). Catalysed by 3-oxoacyl-[acyl-carrier-protein] synthase II: oxsm.
  Glutaryl-[acp] methyl ester <=> 3-Ketopimeloyl-[acp] methyl ester. Glutaryl-[acp] methyl ester + Malonyl-[acyl-carrier protein] <=> 3-Ketopimeloyl-[acp] methyl ester + CO2 + Acyl-carrier protein (R10119, EC 2.3.1.179). Catalysed by 3-oxoacyl-[acyl-carrier-protein] synthase II: oxsm.
  alpha-D-Sedoheptulopyranose 7-phosphate <=> 2-epi-5-epi-Valiolone. alpha-D-Sedoheptulopyranose 7-phosphate <=> 2-epi-5-epi-Valiolone + Orthophosphate (R10937, EC 4.2.3.152). Catalysed by 2-epi-5-epi-valiolone synthase: eevs (129105646).
  Dodecanoyl-[acyl-carrier protein] <=> Dodecanoic acid. Dodecanoyl-[acyl-carrier protein] + H2O <=> Acyl-carrier protein + Dodecanoic acid (R04014, EC 3.1.2.21). Catalysed by medium-chain acyl-[acyl-carrier-protein] hydrolase: olah (129097144).
  Uridine <=> alpha-D-Ribose 1-phosphate. Uridine + Orthophosphate <=> Uracil + alpha-D-Ribose 1-phosphate (R01876, EC 2.4.2.3). Catalysed by uridine phosphorylase: upp2 (129104465), upp1 (129109704).
  Riboflavin <=> FMN. ATP + Riboflavin <=> ADP + FMN (R00549, EC 2.7.1.26). Catalysed by riboflavin kinase: rfk (129101337).
  FMN <=> FAD. ATP + FMN <=> Diphosphate + FAD (R00161, EC 2.7.7.2). Catalysed by FAD synthetase: flad1 (129109668).
  5-Methoxy-2-methyl-3-(all-trans-polyprenyl)benzene-1,4-diol <=> 3-Demethylubiquinol. 5-Methoxy-2-methyl-3-(all-trans-polyprenyl)benzene-1,4-diol + Reduced acceptor + Oxygen <=> 3-Demethylubiquinol + Acceptor + H2O (R12067, EC 1.14.99.60). Catalysed by 3-demethoxyubiquinol 3-hydroxylase: coq7.
  L-Cystathionine <=> L-Homocysteine. L-Cystathionine + H2O <=> L-Homocysteine + Ammonia + Pyruvate (R01286, EC 4.4.1.13). Catalysed by kynurenine---oxoglutarate transaminase / cysteine-S-conjugate beta-lyase / glutamine---phenylpyruvate transaminase: 129094573, 129102316, 129102317, 129102762.
  L-Homocysteine <=> L-Methionine. 5-Methyltetrahydrofolate + L-Homocysteine <=> Tetrahydrofolate + L-Methionine (R00946, EC 2.1.1.13). Catalysed by 5-methyltetrahydrofolate--homocysteine methyltransferase: mtr (129093473).
  Cob(II)yrinate a,c diamide <=> Adenosyl cobyrinate a,c diamide. 2 ATP + 2 Cob(II)yrinate a,c diamide + [Reduced NADPH---hemoprotein reductase] <=> 2 Triphosphate + 2 Adenosyl cobyrinate a,c diamide + [Oxidized NADPH---hemoprotein reductase] (R12184, EC 2.5.1.17). Catalysed by cob(I)alamin adenosyltransferase: mmab (129101538).
  5-Carboxy-2-pentenoyl-CoA <=> (3S)-3-Hydroxyadipyl-CoA. 5-Carboxy-2-pentenoyl-CoA + H2O <=> (3S)-3-Hydroxyadipyl-CoA (R06942, EC 4.2.1.17). Catalysed by enoyl-CoA hydratase: echs1; enoyl-CoA hydratase / 3-hydroxyacyl-CoA dehydrogenase / 3,2-trans-enoyl-CoA isomerase: ehhadh; enoyl-CoA hydratase / long-chain 3-hydroxyacyl-CoA dehydrogenase: hadhab.
  (3S)-3-Hydroxyadipyl-CoA <=> 3-Oxoadipyl-CoA. (3S)-3-Hydroxyadipyl-CoA + NAD+ <=> 3-Oxoadipyl-CoA + NADH + H+ (R06941, EC 1.1.1.35). Catalysed by 3-hydroxyacyl-CoA dehydrogenase: hadh; enoyl-CoA hydratase / 3-hydroxyacyl-CoA dehydrogenase / 3,2-trans-enoyl-CoA isomerase: ehhadh.
  D-Fructose 6-phosphate <=> D-Mannose 6-phosphate. D-Mannose 6-phosphate <=> D-Fructose 6-phosphate (R00772, EC 5.3.1.8). Catalysed by mannose-6-phosphate isomerase: mpi (129108103).
  L-Galactose <=> L-Galactono-1,4-lactone. L-Galactose + NAD+ <=> L-Galactono-1,4-lactone + NADH + H+ (R07675, EC 1.1.1.122). Catalysed by D-threo-aldose 1-dehydrogenase: hsd17b14 (129098407).
  Oxaloacetate <=> L-Aspartate. L-Aspartate + 2-Oxoglutarate <=> Oxaloacetate + L-Glutamate (R00355, EC 2.6.1.1). Catalysed by aspartate aminotransferase, cytoplasmic: got1, 129095311, got1l1; aspartate aminotransferase, mitochondrial: got2b.
  Pyruvate <=> L-Alanine. L-Alanine + 2-Oxoglutarate <=> Pyruvate + L-Glutamate (R00258, EC 2.6.1.2). Catalysed by alanine transaminase: 129089264, 129094588, 129094657, gpt2 (129102346), si:ch211-217a12.1 (129110504), gpt (129111614).
  Glycine <=> 5-Aminolevulinate. Succinyl-CoA + Glycine <=> 5-Aminolevulinate + CoA + CO2 (R00830, EC 2.3.1.37). Catalysed by 5-aminolevulinate synthase: alas2 (129099551), 129100082, alas1 (129105655).
  L-Glutamate <=> N-Acetyl-L-glutamate. Acetyl-CoA + L-Glutamate <=> CoA + N-Acetyl-L-glutamate (R00259, EC 2.3.1.1). Catalysed by N-acetylglutamate synthase: nags (129098901).
  7,8-Dihydroneopterin 3'-triphosphate <=> 6-Carboxy-5,6,7,8-tetrahydropterin. 7,8-Dihydroneopterin 3'-triphosphate + H2O <=> 6-Carboxy-5,6,7,8-tetrahydropterin + Acetaldehyde + Triphosphate (R09959, EC 4.1.2.50). Catalysed by 6-pyruvoyltetrahydropterin/6-carboxytetrahydropterin synthase: pts.
  Acetate <=> Acetyl-CoA. ATP + Acetate + CoA <=> AMP + Diphosphate + Acetyl-CoA (R00235, EC 6.2.1.1). Catalysed by acetyl-CoA synthetase: acss2l (129088921), 129091912, 129100335, 129106819.
  L-Gulonate <=> L-Gulono-1,4-lactone. L-Gulono-1,4-lactone + H2O <=> L-Gulonate (R02933, EC 3.1.1.17). Catalysed by gluconolactonase: 129111543.
  2-Oxo-3-hydroxy-4-phosphobutanoate <=> O-Phospho-4-hydroxy-L-threonine. O-Phospho-4-hydroxy-L-threonine + 2-Oxoglutarate <=> 2-Oxo-3-hydroxy-4-phosphobutanoate + L-Glutamate (R05085, EC 2.6.1.52). Catalysed by phosphoserine aminotransferase: psat1.
  Pyridoxine phosphate <=> Pyridoxal phosphate. Pyridoxine phosphate + Oxygen <=> Hydrogen peroxide + Pyridoxal phosphate (R00278, EC 1.4.3.5). Catalysed by pyridoxamine 5'-phosphate oxidase: 129091492, 129091794.
  Thiamin monophosphate <=> Thiamine. Thiamin monophosphate + H2O <=> Thiamine + Orthophosphate (R02135, EC 3.1.3.1, 3.1.3.2). Catalysed by alkaline phosphatase: alp3, 129094786, 129094809, alpl; low molecular weight phosphotyrosine protein phosphatase: acp1 (129107173).
  Thiamine <=> Thiamin diphosphate. ATP + Thiamine <=> AMP + Thiamin diphosphate (R00619, EC 2.7.6.2). Catalysed by thiamine pyrophosphokinase: tpk1 (129110530).
  L-Tryptophan <=> Tryptamine. L-Tryptophan <=> Tryptamine + CO2 (R00685, EC 4.1.1.105, 4.1.1.28). Catalysed by aromatic-L-amino-acid/L-tryptophan decarboxylase: ddc.
  2-trans,6-trans-Farnesal <=> Farnesoic acid. 2-trans,6-trans-Farnesal + NAD+ + H2O <=> Farnesoic acid + NADH + H+ (R08146, EC 1.2.1.3). Catalysed by aldehyde dehydrogenase (NAD+): aldh3a1, 129093424, aldh16a1, 129109459, aldh3a2b.
  L-Threonine <=> 2-Oxobutanoate. L-Threonine <=> 2-Oxobutanoate + Ammonia (R00996, EC 4.3.1.19). Catalysed by threonine dehydratase: 129092806; L-serine/L-threonine ammonia-lyase: 129101703, sdsl.
  L-Cystathionine <=> L-Cysteine. L-Cystathionine + H2O <=> L-Cysteine + Ammonia + 2-Oxobutanoate (R01001, EC 4.4.1.1). Catalysed by cystathionine gamma-lyase: cth (129094530).
  L-Tyrosine <=> Tyramine. L-Tyrosine <=> Tyramine + CO2 (R00736, EC 4.1.1.28). Catalysed by aromatic-L-amino-acid/L-tryptophan decarboxylase: ddc.
  Ammonia <=> L-Glutamine. ATP + L-Glutamate + Ammonia <=> ADP + Orthophosphate + L-Glutamine (R00253, EC 6.3.1.2). Catalysed by glutamine synthetase: glulb (129095125), 129102425, glula (129115688).
  (2R)-3-Sulfolactate <=> 3-Sulfopyruvate. (2R)-3-Sulfolactate + NAD+ <=> 3-Sulfopyruvate + NADH + H+ (R07136, EC 1.1.1.37). Catalysed by malate dehydrogenase: mdh1ab, 129095653; malate dehydrogenase: mdh2.
  N-Acetylornithine <=> L-Ornithine. N-Acetylornithine + H2O <=> Acetate + L-Ornithine (R00669, EC 3.5.1.14). Catalysed by aminoacylase: 129105509.
  L-Aspartate <=> beta-Alanine. L-Aspartate <=> beta-Alanine + CO2 (R00489, EC 4.1.1.11, 4.1.1.15). Catalysed by glutamate decarboxylase: gad3, 129104291, gad2, 129113062; sulfinoalanine decarboxylase / aspartate 1-decarboxylase: csad (129099228).
  Acetoacetate <=> (R)-3-Hydroxybutanoate. (R)-3-Hydroxybutanoate + NAD+ <=> Acetoacetate + NADH + H+ (R01361, EC 1.1.1.30). Catalysed by 3-hydroxybutyrate dehydrogenase: bdh1 (129110575).
  Spermine <=> 3-Aminopropanal. Spermine + Oxygen + H2O <=> Spermidine + 3-Aminopropanal + Hydrogen peroxide (R09076, EC 1.5.3.16). Catalysed by spermine oxidase: smox (129095709).
  3-Aminopropanal <=> beta-Alanine. 3-Aminopropanal + NAD+ + H2O <=> beta-Alanine + NADH + H+ (R00904, EC 1.2.1.3, 1.2.1.5). Catalysed by aldehyde dehydrogenase (NAD+): aldh3a1, 129093424, aldh16a1, 129109459, aldh3a2b; aldehyde dehydrogenase (NAD(P)+): aldh3b1 (129099140), aldh3b4 (129101678); aldehyde dehydrogenase family 9 member A1: aldh9a1a.1, aldh9a1b; aldehyde dehydrogenase family 7 member A1: aldh7a1.
  dTDP-glucose <=> dTDP-4-oxo-6-deoxy-D-glucose. dTDP-glucose <=> dTDP-4-oxo-6-deoxy-D-glucose + H2O (R06513, EC 4.2.1.46). Catalysed by dTDP-glucose 4,6-dehydratase: 129111624.
  N-Acetyl-alpha-D-galactosamine 1-phosphate <=> UDP-N-acetyl-D-galactosamine. UTP + N-Acetyl-alpha-D-galactosamine 1-phosphate <=> Diphosphate + UDP-N-acetyl-D-galactosamine (R10183, EC 2.7.7.83). Catalysed by UDP-N-acetylglucosamine/UDP-N-acetylgalactosamine diphosphorylase: uap1, uap1l1.
  Glycerone <=> Glycerone phosphate. ATP + Glycerone <=> ADP + Glycerone phosphate (R01011, EC 2.7.1.29). Catalysed by triose/dihydroxyacetone kinase / FAD-AMP lyase (cyclizing): tkfc (129093495).
  (S)-Malate <=> Pyruvate + CO2. (S)-Malate + NADP+ <=> Pyruvate + CO2 + NADPH + H+ (R00216, EC 1.1.1.40). Catalysed by malate dehydrogenase (oxaloacetate-decarboxylating)(NADP+): me3 (129104411), me1 (129109391).
  Sulfate <=> Adenylyl sulfate. ATP + Sulfate <=> Diphosphate + Adenylyl sulfate (R00529, EC 2.7.7.4). Catalysed by 3'-phosphoadenosine 5'-phosphosulfate synthase: 129092265, papss1 (129095694).

This pathway is Metabolic pathways - Anoplopoma fimbria (sablefish).
KEGG pathway afb01100
